Path2Models BMID000000141861: Streptomycin biosynthesis
Organism: Mycoplasma mobile (strain ATCC 43663 / 163K / NCTC 11711)
1 reaction and 1 gene.
The model assigns no subsystems; reactions are grouped by the KEGG pathway of their KEGG reaction, so a group may be only a fragment of its pathway. Arrows are two-way because the pipeline did not curate directions.

1. ATP:D-glucose 6-phosphotransferase, EC 2.7.1.1, 2.7.1.2
   H(+) + beta-D-glucose 6-phosphate(2-) + ADP <-> ATP + D-glucopyranose  (intracellular)
   Genes: MMOB2030
   KEGG R00299